A KEGG organism pathway
Organism: Corynebacterium jamesii (Prokaryotes > Bacteria > Actinomycetota > Corynebacterium)
Genes are placed on KEGG's reference pathway by orthology. The organism may not use every step.
Only part of this genome's gene assignments is listed here.

## Reactions
(2S,4S)-4-Hydroxy-2,3,4,5-tetrahydrodipicolinate => 2,3,4,5-Tetrahydrodipicolinate. 2,3,4,5-Tetrahydrodipicolinate + NAD+ + H2O <=> (2S,4S)-4-Hydroxy-2,3,4,5-tetrahydrodipicolinate + NADH + H+ (R04198, EC 1.17.1.8). Catalysed by 4-hydroxy-tetrahydrodipicolinate reductase: dapB (ACKFRT_02335).
(2S,4S)-4-Hydroxy-2,3,4,5-tetrahydrodipicolinate => 2,3,4,5-Tetrahydrodipicolinate. 2,3,4,5-Tetrahydrodipicolinate + NADP+ + H2O <=> (2S,4S)-4-Hydroxy-2,3,4,5-tetrahydrodipicolinate + NADPH + H+ (R04199, EC 1.17.1.8). Catalysed by 4-hydroxy-tetrahydrodipicolinate reductase: dapB.
2,3,4,5-Tetrahydrodipicolinate => N-Succinyl-2-L-amino-6-oxoheptanedioate. Succinyl-CoA + 2,3,4,5-Tetrahydrodipicolinate + H2O <=> CoA + N-Succinyl-2-L-amino-6-oxoheptanedioate (R04365, EC 2.3.1.117). Catalysed by 2,3,4,5-tetrahydropyridine-2,6-dicarboxylate N-succinyltransferase: dapD (ACKFRT_00965).
N-(L-Arginino)succinate => L-Arginine + Fumarate. N-(L-Arginino)succinate <=> Fumarate + L-Arginine (R01086, EC 4.3.2.1). Catalysed by argininosuccinate lyase: argH (ACKFRT_03735).
2-Dehydro-3-deoxy-D-arabino-heptonate 7-phosphate => 3-Dehydroquinate. 2-Dehydro-3-deoxy-D-arabino-heptonate 7-phosphate <=> 3-Dehydroquinate + Orthophosphate (R03083, EC 4.2.3.4). Catalysed by 3-dehydroquinate synthase: aroB (ACKFRT_02870).
D-Glyceraldehyde 3-phosphate <=> 3-Phospho-D-glyceroyl phosphate. D-Glyceraldehyde 3-phosphate + Orthophosphate + NAD+ <=> 3-Phospho-D-glyceroyl phosphate + NADH + H+ (R01061, EC 1.2.1.12). Catalysed by glyceraldehyde 3-phosphate dehydrogenase (phosphorylating): gap (ACKFRT_03020).
L-Threonine => 2-Oxobutanoate. L-Threonine <=> 2-Oxobutanoate + Ammonia (R00996, EC 4.3.1.19). Catalysed by threonine dehydratase: ilvA (ACKFRT_01535).
L-Methionine => S-Adenosyl-L-methionine. Orthophosphate + Diphosphate + S-Adenosyl-L-methionine <=> ATP + L-Methionine + H2O (R00177, EC 2.5.1.6). Catalysed by S-adenosylmethionine synthetase: metK (ACKFRT_02945).
Oxaloacetate + Acetyl-CoA => Citrate. Citrate + CoA <=> Acetyl-CoA + H2O + Oxaloacetate (R00351, EC 2.3.3.1). Catalysed by citrate synthase: ACKFRT_06420.
L-Glutamate => L-Glutamine. ATP + L-Glutamate + Ammonia <=> ADP + Orthophosphate + L-Glutamine (R00253, EC 6.3.1.2). Catalysed by glutamine synthetase: glnA (ACKFRT_05060).
Glycine <=> L-Serine. 5,10-Methylenetetrahydrofolate + Glycine + H2O <=> Tetrahydrofolate + L-Serine (R00945, EC 2.1.2.1). Catalysed by glycine hydroxymethyltransferase: glyA (ACKFRT_00565).
L-Serine => Pyruvate. L-Serine <=> Pyruvate + Ammonia (R00220, EC 4.3.1.19). Catalysed by threonine dehydratase: ilvA.

Name of this pathway: Biosynthesis of amino acids - Corynebacterium jamesii
KEGG pathway cjam01230
Class: Pathway map

## Modules complete in this genome
Isoleucine biosynthesis, threonine => 2-oxobutanoate => isoleucine (M00570)
